Pathway: Microbial metabolism in diverse environments - Serratia sp. HRI (part 2 of 2)
KEGG pathway serh01120
Organism: Serratia sp. HRI (Prokaryotes > Bacteria > Enterobacteria > Serratia)
Genes are placed on KEGG's reference pathway by orthology. The organism may not use every step.
Only part of this genome's gene assignments is listed here.

[Further reactions]
* Pyruvate <=> Acetyl-CoA. Pyruvate + CoA + NAD+ <=> Acetyl-CoA + CO2 + NADH + H+ (R00209, EC 1.2.1.104). Catalysed by pyruvate dehydrogenase E1 component: aceE (GF111_16740), aceE (GF111_22955); dihydrolipoyl dehydrogenase: GF111_13630, lpdA (GF111_16750); pyruvate dehydrogenase E2 component (dihydrolipoyllysine-residue acetyltransferase): aceF (GF111_16745).
* Pyruvate <=> Acetyl-CoA. Acetyl-CoA + Formate <=> CoA + Pyruvate (R00212, EC 2.3.1.54). Catalysed by formate C-acetyltransferase: pflB (GF111_03905).
* Pyruvate + Succinate semialdehyde <=> 2,4-Dihydroxyhept-2-enedioate. Succinate semialdehyde + Pyruvate <=> 2,4-Dihydroxyhept-2-enedioate (R01647, EC 4.1.2.52). Catalysed by 4-hydroxy-2-oxoheptanedioate aldolase: hpaI (GF111_09940).
* Succinate semialdehyde <=> Succinate. Succinate semialdehyde + NAD+ + H2O <=> Succinate + NADH + H+ (R00713, EC 1.2.1.16). Catalysed by succinate-semialdehyde dehydrogenase / glutarate-semialdehyde dehydrogenase: GF111_16090, GF111_17115, gabD, GF111_25960.
* Succinate semialdehyde <=> Succinate. Succinate semialdehyde + NADP+ + H2O <=> Succinate + NADPH + H+ (R00714, EC 1.2.1.16, 1.2.1.79). Catalysed by succinate-semialdehyde dehydrogenase / glutarate-semialdehyde dehydrogenase: GF111_16090, GF111_17115, gabD, GF111_25960.
* (S)-3-Hydroxybutanoyl-CoA <=> Acetoacetyl-CoA. (S)-3-Hydroxybutanoyl-CoA + NADP+ <=> Acetoacetyl-CoA + NADPH + H+ (R01976, EC 1.1.1.157). Catalysed by 3-hydroxybutyryl-CoA dehydrogenase: GF111_03425, GF111_10145, GF111_22480.
* L-Glutamate <=> L-Glutamine. 2 L-Glutamate + NADP+ <=> L-Glutamine + 2-Oxoglutarate + NADPH + H+ (R00114, EC 1.4.1.13). Catalysed by glutamate synthase (NADPH) large chain: gltB; glutamate synthase (NADPH) small chain: GF111_15890.
* L-Glutamate <=> 2-Oxoglutarate. L-Glutamate + NAD+ + H2O <=> 2-Oxoglutarate + Ammonia + NADH + H+ (R00243, EC 1.4.1.3). Catalysed by glutamate dehydrogenase (NAD(P)+): GF111_26210.
* 2-Oxoglutarate <=> Succinyl-CoA. 2-Oxoglutarate + CoA + NAD+ <=> Succinyl-CoA + CO2 + NADH + H+ (R08549, EC 1.2.1.105). Catalysed by 2-oxoglutarate dehydrogenase E1 component: sucA (GF111_06370); dihydrolipoyl dehydrogenase: GF111_13630, lpdA; 2-oxoglutarate dehydrogenase E2 component (dihydrolipoamide succinyltransferase): odhB (GF111_06365).
* 4-Aminobutanoate <=> Succinate semialdehyde. 4-Aminobutanoate + 2-Oxoglutarate <=> Succinate semialdehyde + L-Glutamate (R01648, EC 2.6.1.19). Catalysed by 4-aminobutyrate aminotransferase: GF111_16085; 4-aminobutyrate aminotransferase / (S)-3-amino-2-methylpropionate transaminase / 5-aminovalerate transaminase: GF111_07215.
* L-Glutamate <=> L-Glutamyl-tRNA(Glu). tRNA(Glu) + L-Glutamate + ATP <=> L-Glutamyl-tRNA(Glu) + Diphosphate + AMP (R05578, EC 6.1.1.17). Catalysed by glutamyl-tRNA synthetase: gltX (GF111_19940).
* L-Glutamyl-tRNA(Glu) <=> (S)-4-Amino-5-oxopentanoate. L-Glutamyl-tRNA(Glu) + NADPH + H+ <=> (S)-4-Amino-5-oxopentanoate + tRNA(Glu) + NADP+ (R04109, EC 1.2.1.70). Catalysed by glutamyl-tRNA reductase: hemA (GF111_02350).
* (S)-4-Amino-5-oxopentanoate <=> 5-Aminolevulinate. 5-Aminolevulinate <=> (S)-4-Amino-5-oxopentanoate (R02272, EC 5.4.3.8). Catalysed by glutamate-1-semialdehyde 2,1-aminomutase: hemL (GF111_09160).
* 5-Aminolevulinate <=> Porphobilinogen. 2 5-Aminolevulinate <=> Porphobilinogen + 2 H2O (R00036, EC 4.2.1.24). Catalysed by porphobilinogen synthase: hemB (GF111_11705).
* Porphobilinogen <=> Hydroxymethylbilane. 4 Porphobilinogen + H2O <=> Hydroxymethylbilane + 4 Ammonia (R00084, EC 2.5.1.61). Catalysed by hydroxymethylbilane synthase: hemC (GF111_12070).
* Hydroxymethylbilane <=> Uroporphyrinogen III. Hydroxymethylbilane <=> Uroporphyrinogen III + H2O (R03165, EC 4.2.1.75). Catalysed by uroporphyrinogen-III synthase: hemD (GF111_12075).
* Uroporphyrinogen III <=> Precorrin 2. 2 S-Adenosyl-L-methionine + Uroporphyrinogen III <=> 2 S-Adenosyl-L-homocysteine + Precorrin 2 (R03194, EC 2.1.1.107). Catalysed by uroporphyrin-III C-methyltransferase / precorrin-2 dehydrogenase / sirohydrochlorin ferrochelatase: cysG (GF111_08990), cysG (GF111_14500); uroporphyrin-III C-methyltransferase: hemX (GF111_12080).
* Precorrin 2 <=> Sirohydrochlorin. Precorrin 2 + NAD+ <=> Sirohydrochlorin + NADH + H+ (R03947, EC 1.3.1.76). Catalysed by uroporphyrin-III C-methyltransferase / precorrin-2 dehydrogenase / sirohydrochlorin ferrochelatase: cysG.
* Isocitrate <=> Glyoxylate. Isocitrate <=> Succinate + Glyoxylate (R00479, EC 4.1.3.1). Catalysed by isocitrate/methylisocitrate lyase: aceA.
* 3-Phospho-D-glycerate <=> 3-Phosphonooxypyruvate. 3-Phospho-D-glycerate + NAD+ <=> 3-Phosphonooxypyruvate + NADH + H+ (R01513, EC 1.1.1.95). Catalysed by D-3-phosphoglycerate dehydrogenase / 2-oxoglutarate reductase: serA (GF111_17210).
* Glycerone phosphate <=> Methylglyoxal. Glycerone phosphate <=> Methylglyoxal + Orthophosphate (R01016, EC 4.2.3.3). Catalysed by methylglyoxal synthase: GF111_03615.
* D-Ribose 5-phosphate <=> 5-Phospho-alpha-D-ribose 1-diphosphate. ATP + D-Ribose 5-phosphate <=> AMP + 5-Phospho-alpha-D-ribose 1-diphosphate (R01049, EC 2.7.6.1). Catalysed by ribose-phosphate pyrophosphokinase: prs (GF111_02370).
* L-Lysine <=> N6-Hydroxy-L-lysine. L-Lysine + Oxygen + NADPH + H+ <=> N6-Hydroxy-L-lysine + NADP+ + H2O (R00448, EC 1.14.13.59). Catalysed by lysine N6-hydroxylase: GF111_16470.
* L-Serine <=> O-Acetyl-L-serine. L-Serine + Acetyl-CoA <=> O-Acetyl-L-serine + CoA (R00586, EC 2.3.1.30). Catalysed by serine O-acetyltransferase: cysE (GF111_13430).
* Hydrogen sulfide + O-Acetyl-L-serine <=> Acetate + L-Cysteine. O-Acetyl-L-serine + Hydrogen sulfide <=> L-Cysteine + Acetate (R00897, EC 2.5.1.47). Catalysed by cysteine synthase: GF111_07790, cysK (GF111_19825).
* L-Serine <=> 5,10-Methylenetetrahydromethanopterin. L-Serine + 5,6,7,8-Tetrahydromethanopterin <=> 5,10-Methylenetetrahydromethanopterin + Glycine + H2O (R09099, EC 2.1.2.1). Catalysed by glycine hydroxymethyltransferase: GF111_18945.
* 2-Phospho-D-glycerate <=> 3-Phospho-D-glycerate (R01518, EC 5.4.2.11, 5.4.2.12). Catalysed by 2,3-bisphosphoglycerate-dependent phosphoglycerate mutase: gpmA (GF111_06195); 2,3-bisphosphoglycerate-independent phosphoglycerate mutase: gpmM (GF111_13405); 2,3-bisphosphoglycerate-dependent phosphoglycerate mutase: gpmB (GF111_09670).
* alpha-D-Glucose 6-phosphate <=> beta-D-Fructose 6-phosphate (R02740, EC 5.3.1.9). Catalysed by glucose-6-phosphate isomerase: pgi.
* 4-Hydroxybenzoate <=> Phenol. 4-Hydroxybenzoate <=> Phenol + CO2 (R01238, EC 4.1.1.61). Catalysed by flavin prenyltransferase: GF111_20495.
* Formate <=> CO2. Formate + NAD+ <=> H+ + CO2 + NADH (R00519, EC 1.17.1.9). Catalysed by formate dehydrogenase major subunit: fdnG (GF111_12635); formate dehydrogenase iron-sulfur subunit: fdxH (GF111_12630); formate dehydrogenase subunit gamma: fdoI (GF111_12625).
* S-(Hydroxymethyl)glutathione <=> S-Formylglutathione. S-(Hydroxymethyl)glutathione + NAD+ <=> S-Formylglutathione + NADH + H+ (R06983, EC 1.1.1.284). Catalysed by S-(hydroxymethyl)glutathione dehydrogenase / alcohol dehydrogenase: GF111_04800.
* S-Formylglutathione <=> Formate. S-Formylglutathione + H2O <=> Formate + Glutathione (R00527, EC 3.1.2.12). Catalysed by S-formylglutathione hydrolase: fghA (GF111_04805).
* D-Gluconic acid <=> 6-Phospho-D-gluconate. ATP + D-Gluconic acid <=> ADP + 6-Phospho-D-gluconate (R01737, EC 2.7.1.12). Catalysed by gluconokinase: gntK (GF111_14195), gntK (GF111_15030).
* D-Gluconic acid <=> 2-Keto-D-gluconic acid. D-Gluconic acid + NADP+ <=> 2-Keto-D-gluconic acid + NADPH + H+ (R01739, EC 1.1.1.215). Catalysed by glyoxylate/hydroxypyruvate/2-ketogluconate reductase: ghrB.
* D-Gluconic acid <=> 2-Keto-D-gluconic acid. D-Gluconic acid + FAD <=> 2-Keto-D-gluconic acid + FADH2 (R01741, EC 1.1.99.3). Catalysed by gluconate 2-dehydrogenase alpha chain: GF111_01615; gluconate 2-dehydrogenase gamma chain: GF111_01620.
* L-Aspartate 4-semialdehyde <=> (2S,4S)-4-Hydroxy-2,3,4,5-tetrahydrodipicolinate. L-Aspartate 4-semialdehyde + Pyruvate <=> (2S,4S)-4-Hydroxy-2,3,4,5-tetrahydrodipicolinate + H2O (R10147, EC 4.3.3.7). Catalysed by 4-hydroxy-tetrahydrodipicolinate synthase: dapA (GF111_01140), dapA (GF111_19535).
* L-2,4-Diaminobutanoate <=> 1,3-Diaminopropane. L-2,4-Diaminobutanoate <=> 1,3-Diaminopropane + CO2 (R07650, EC 4.1.1.86). Catalysed by L-2,4-diaminobutyrate decarboxylase: GF111_00280.
* 2-Oxohept-3-enedioate <=> 2,4-Dihydroxyhept-2-enedioate. 2-Oxohept-3-enedioate + H2O <=> 2,4-Dihydroxyhept-2-enedioate (R04132, EC 4.2.1.-). Catalysed by 2-oxo-hept-3-ene-1,7-dioate hydratase: hpaH (GF111_09945).
* 3-Hydroxypimeloyl-CoA <=> 3-Oxopimeloyl-CoA. 3-Hydroxypimeloyl-CoA + NAD+ <=> 3-Oxopimeloyl-CoA + NADH + H+ (R05305, EC 1.1.1.35). Catalysed by 3-hydroxyacyl-CoA dehydrogenase / enoyl-CoA hydratase / 3-hydroxybutyryl-CoA epimerase: fadJ; 3-hydroxyacyl-CoA dehydrogenase / enoyl-CoA hydratase / 3-hydroxybutyryl-CoA epimerase / enoyl-CoA isomerase: fadB.
* 3-Oxopimeloyl-CoA <=> Glutaryl-CoA. 3-Oxopimeloyl-CoA + CoA <=> Glutaryl-CoA + Acetyl-CoA (R05586, EC 2.3.1.16). Catalysed by acetyl-CoA acyltransferase: fadA, fadI.
* Ammonia <=> L-Glutamine. ATP + L-Glutamate + Ammonia <=> ADP + Orthophosphate + L-Glutamine (R00253, EC 6.3.1.2). Catalysed by glutamine synthetase: glnA (GF111_13165).
* (S)-Ureidoglycolate <=> Oxalureate. (S)-Ureidoglycolate + NAD+ <=> Oxalureate + NADH + H+ (R02935, EC 1.1.1.350). Catalysed by ureidoglycolate dehydrogenase (NAD+): allD (GF111_07385).
* (S)-Ureidoglycolate <=> Oxalureate. (S)-Ureidoglycolate + NADP+ <=> Oxalureate + NADPH + H+ (R02936, EC 1.1.1.154). Catalysed by ureidoglycolate dehydrogenase (NAD+): allD.
* Allantoate <=> (S)-Ureidoglycine. Allantoate + H2O <=> (S)-Ureidoglycine + Ammonia + CO2 (R02423, EC 3.5.3.9). Catalysed by allantoate deiminase: allC (GF111_07390), hpxK (GF111_08595).
* (S)-Ureidoglycine <=> (S)-Ureidoglycolate. (S)-Ureidoglycine + H2O <=> (S)-Ureidoglycolate + Ammonia (R05554, EC 3.5.3.26). Catalysed by (S)-ureidoglycine aminohydrolase: allE (GF111_07400).
* 3'-Phosphoadenylyl sulfate <=> Adenylyl sulfate. 3'-Phosphoadenylyl sulfate + H2O <=> Adenylyl sulfate + Orthophosphate (R00508, EC 3.1.3.7). Catalysed by 3'(2'), 5'-bisphosphate nucleotidase: cysQ (GF111_11005).
* O-Succinyl-L-homoserine + Hydrogen sulfide <=> L-Homocysteine + Succinate (R01288, EC 2.5.1.48). Catalysed by cystathionine gamma-synthase: metB (GF111_13580).
* Hydrogen sulfide <=> Polysulfide. n Hydrogen sulfide + n Quinone <=> Polysulfide + n Hydroquinone (R10152, EC 1.8.5.4). Catalysed by sulfide:quinone oxidoreductase: GF111_00380.
* Thiosulfate <=> Sulfite. Thiosulfate + Cyanide ion <=> Sulfite + Thiocyanate (R01931, EC 2.8.1.1). Catalysed by thiosulfate/3-mercaptopyruvate sulfurtransferase: sseA (GF111_05485); thiosulfate sulfurtransferase: glpE (GF111_14260).
* Thiosulfate <=> Tetrathionate. Tetrathionate + 2 e- <=> 2 Thiosulfate (R10150). Catalysed by tetrathionate reductase subunit A: ttrA (GF111_21035); tetrathionate reductase subunit B: ttrB (GF111_21025); tetrathionate reductase subunit C: ttrC (GF111_21030).
* Carbamoyl phosphate <=> Ammonia + CO2. ATP + Ammonia + HCO3- <=> ADP + Carbamoyl phosphate + H2O (R00150, EC 2.7.2.2). Catalysed by carbamate kinase: GF111_07365.
* D-Glucose 1-phosphate <=> UDP-glucose. UTP + D-Glucose 1-phosphate <=> Diphosphate + UDP-glucose (R00289, EC 2.7.7.9). Catalysed by UTP--glucose-1-phosphate uridylyltransferase: GF111_04675, galU (GF111_04680), galU (GF111_24690).
* UDP-glucose <=> UDP-glucuronate. UDP-glucose + H2O + 2 NAD+ <=> UDP-glucuronate + 2 NADH + 2 H+ (R00286, EC 1.1.1.22). Catalysed by UDPglucose 6-dehydrogenase: GF111_24695.
* O-Phospho-L-serine <=> L-Serine. O-Phospho-L-serine + H2O <=> L-Serine + Orthophosphate (R00582, EC 3.1.3.3). Catalysed by phosphoserine phosphatase: serB (GF111_09735).
* (R)-Lactate <=> Pyruvate. (R)-Lactate + NAD+ <=> Pyruvate + NADH + H+ (R00704, EC 1.1.1.28). Catalysed by D-lactate dehydrogenase (quinone): dld (GF111_05775); D-lactate dehydrogenase: GF111_25555.
* Ethanol <=> Acetaldehyde. Ethanol + NADP+ <=> Acetaldehyde + NADPH + H+ (R00746, EC 1.1.1.2). Catalysed by alcohol dehydrogenase (NADP+): GF111_15275.
* Ethanol <=> Acetaldehyde. Ethanol + NAD+ <=> Acetaldehyde + NADH + H+ (R00754, EC 1.1.1.1). Catalysed by S-(hydroxymethyl)glutathione dehydrogenase / alcohol dehydrogenase: GF111_04800; acetaldehyde dehydrogenase / alcohol dehydrogenase: adhE; alcohol dehydrogenase, propanol-preferring: adhP (GF111_00360).
* D-Fructose 1-phosphate <=> Glycerone phosphate. D-Fructose 1-phosphate <=> Glycerone phosphate + D-Glyceraldehyde (R02568, EC 4.1.2.13). Catalysed by fructose-bisphosphate aldolase, class II: fbaA; fructose-bisphosphate aldolase, class I: fbaB.
* D-Glucose 1-phosphate <=> alpha-D-Glucose. D-Glucose 1-phosphate + H2O <=> alpha-D-Glucose + Orthophosphate (R00947, EC 3.1.3.10). Catalysed by glucose-1-phosphatase: agp (GF111_21825); glucose-1-phosphatase: yihX (GF111_13175).
* alpha-D-Glucose <=> beta-D-Glucose (R01602, EC 5.1.3.3). Catalysed by aldose 1-epimerase: galM (GF111_06185).
* beta-D-Glucose <=> beta-D-Glucose 6-phosphate. ATP + beta-D-Glucose <=> ADP + beta-D-Glucose 6-phosphate (R01600, EC 2.7.1.2). Catalysed by glucokinase: glk (GF111_20030).
* alpha-D-Glucose <=> alpha-D-Glucose 6-phosphate. ATP + alpha-D-Glucose <=> ADP + alpha-D-Glucose 6-phosphate (R01786, EC 2.7.1.2). Catalysed by glucokinase: glk.
* D-Glucose 1-phosphate <=> alpha-D-Glucose 6-phosphate (R00959, EC 5.4.2.2). Catalysed by phosphoglucomutase: pgm (GF111_06500).
* Butanal <=> Butanoyl-CoA. Butanal + CoA + NAD+ <=> Butanoyl-CoA + NADH + H+ (R01172, EC 1.2.1.10). Catalysed by acetaldehyde dehydrogenase / alcohol dehydrogenase: adhE.
* Butanoyl-CoA <=> Crotonoyl-CoA. Butanoyl-CoA + NAD+ <=> Crotonoyl-CoA + NADH + H+ (R01171, EC 1.3.1.44). Catalysed by enoyl-[acyl-carrier protein] reductase / trans-2-enoyl-CoA reductase (NAD+): GF111_02680.
* myo-Inositol <=> 2,4,6/3,5-Pentahydroxycyclohexanone. myo-Inositol + NAD+ <=> 2,4,6/3,5-Pentahydroxycyclohexanone + NADH + H+ (R01183, EC 1.1.1.18). Catalysed by myo-inositol 2-dehydrogenase / D-chiro-inositol 1-dehydrogenase: GF111_14110.
* 2,4,6/3,5-Pentahydroxycyclohexanone <=> 3D-3,5/4-Trihydroxycyclohexane-1,2-dione. 2,4,6/3,5-Pentahydroxycyclohexanone <=> 3D-3,5/4-Trihydroxycyclohexane-1,2-dione + H2O (R02782, EC 4.2.1.44). Catalysed by inosose dehydratase: iolE (GF111_14120).
* 3D-3,5/4-Trihydroxycyclohexane-1,2-dione <=> 5-Deoxy-D-glucuronate. 3D-3,5/4-Trihydroxycyclohexane-1,2-dione + H2O <=> 5-Deoxy-D-glucuronate (R08603, EC 3.7.1.22). Catalysed by 3D-(3,5/4)-trihydroxycyclohexane-1,2-dione acylhydrolase (decyclizing): iolD (GF111_14105).
* 5-Deoxy-D-glucuronate <=> 2-Deoxy-5-keto-D-gluconic acid (R08503, EC 5.3.1.30). Catalysed by 5-deoxy-glucuronate isomerase: iolB (GF111_14080).
* 2-Deoxy-5-keto-D-gluconic acid <=> 2-Deoxy-5-keto-D-gluconic acid 6-phosphate. 2-Deoxy-5-keto-D-gluconic acid + ATP <=> 2-Deoxy-5-keto-D-gluconic acid 6-phosphate + ADP (R05661, EC 2.7.1.92). Catalysed by 5-dehydro-2-deoxygluconokinase: iolC (GF111_14100).
* Benzoyl phosphate <=> Benzoate. Benzoyl phosphate + H2O <=> Benzoate + Orthophosphate (R01421, EC 3.6.1.7). Catalysed by acylphosphatase: yccX (GF111_03590).
* D-Glucuronate <=> D-Fructuronate (R01482, EC 5.3.1.12). Catalysed by glucuronate isomerase: uxaC.
* Pyridoxamine <=> Pyridoxal. Pyridoxamine + H2O + Oxygen <=> Pyridoxal + Ammonia + Hydrogen peroxide (R01710, EC 1.4.3.5). Catalysed by pyridoxamine 5'-phosphate oxidase: pdxH (GF111_01160).
* Pyridoxine <=> Pyridoxal. Pyridoxine + Oxygen <=> Pyridoxal + Hydrogen peroxide (R01711, EC 1.4.3.5). Catalysed by pyridoxamine 5'-phosphate oxidase: pdxH.
* L-Homoserine <=> O-Phospho-L-homoserine. ATP + L-Homoserine <=> ADP + O-Phospho-L-homoserine (R01771, EC 2.7.1.39). Catalysed by homoserine kinase: thrB (GF111_09635).
* O-Phospho-L-homoserine <=> L-Threonine. O-Phospho-L-homoserine + H2O <=> L-Threonine + Orthophosphate (R01466, EC 4.2.3.1). Catalysed by threonine synthase: thrC (GF111_09630).
* L-Threonine <=> Glycine. L-Threonine <=> Glycine + Acetaldehyde (R00751, EC 4.1.2.48). Catalysed by threonine aldolase: ltaE (GF111_04040).
* L-Homoserine <=> L-Aspartate 4-semialdehyde. L-Homoserine + NAD+ <=> L-Aspartate 4-semialdehyde + NADH + H+ (R01773, EC 1.1.1.3). Catalysed by bifunctional aspartokinase / homoserine dehydrogenase 1: thrA; bifunctional aspartokinase / homoserine dehydrogenase 2: GF111_13585.
* L-Homoserine <=> L-Aspartate 4-semialdehyde. L-Homoserine + NADP+ <=> L-Aspartate 4-semialdehyde + NADPH + H+ (R01775, EC 1.1.1.3). Catalysed by bifunctional aspartokinase / homoserine dehydrogenase 1: thrA; bifunctional aspartokinase / homoserine dehydrogenase 2: GF111_13585.
* L-Homoserine <=> O-Succinyl-L-homoserine. Succinyl-CoA + L-Homoserine <=> CoA + O-Succinyl-L-homoserine (R01777, EC 2.3.1.46). Catalysed by homoserine O-succinyltransferase/O-acetyltransferase: metA (GF111_14995).
* 2,4-Diketo-3-deoxy-L-fuconate <=> (S)-Lactate. 2,4-Diketo-3-deoxy-L-fuconate + H2O <=> (S)-Lactate + Pyruvate (R10691, EC 3.7.1.26). Catalysed by 2,4-didehydro-3-deoxy-L-rhamnonate hydrolase: GF111_09900.
* D-Mannonate <=> D-Fructuronate. D-Mannonate + NAD+ <=> D-Fructuronate + NADH + H+ (R02454, EC 1.1.1.57). Catalysed by fructuronate reductase: GF111_21265.
* 4-Hydroxyphenylacetate <=> 3,4-Dihydroxyphenylacetate. 4-Hydroxyphenylacetate + Oxygen + NADH + H+ <=> 3,4-Dihydroxyphenylacetate + NAD+ + H2O (R02698, EC 1.14.14.9). Catalysed by 4-hydroxyphenylacetate 3-monooxygenase: hpaB (GF111_09925); flavin reductase (NADH): hpaC (GF111_09920).
* N-Succinyl-LL-2,6-diaminoheptanedioate <=> LL-2,6-Diaminoheptanedioate. N-Succinyl-LL-2,6-diaminoheptanedioate + H2O <=> Succinate + LL-2,6-Diaminoheptanedioate (R02734, EC 3.5.1.18). Catalysed by succinyl-diaminopimelate desuccinylase: dapE (GF111_19575).
* LL-2,6-Diaminoheptanedioate <=> meso-2,6-Diaminoheptanedioate (R02735, EC 5.1.1.7). Catalysed by diaminopimelate epimerase: dapF (GF111_12050).
* meso-2,6-Diaminoheptanedioate <=> L-Lysine. meso-2,6-Diaminoheptanedioate <=> L-Lysine + CO2 (R00451, EC 4.1.1.20). Catalysed by diaminopimelate decarboxylase: GF111_03080, lysA (GF111_17725).
* D-Fructose <=> D-Fructose 1-phosphate. Protein N(pi)-phospho-L-histidine + D-Fructose <=> Protein histidine + D-Fructose 1-phosphate (R03232, EC 2.7.1.202). Catalysed by fructose PTS system EIIBC or EIIC component: fruA (GF111_21320).
* 2-Carboxy-2,5-dihydro-5-oxofuran-2-acetate <=> 2-Oxo-2,3-dihydrofuran-5-acetate. 2-Carboxy-2,5-dihydro-5-oxofuran-2-acetate <=> 2-Oxo-2,3-dihydrofuran-5-acetate + CO2 (R03470, EC 4.1.1.44). Catalysed by 4-carboxymuconolactone decarboxylase: GF111_05310.
* D-Allose <=> D-Allose 6-phosphate. ATP + D-Allose <=> ADP + D-Allose 6-phosphate (R03576, EC 2.7.1.55). Catalysed by allose kinase: alsK (GF111_17360).
* 7-Methyl-3-oxo-6-octenoyl-CoA <=> 5-Methylhex-4-enoyl-CoA + Acetyl-CoA. 7-Methyl-3-oxo-6-octenoyl-CoA + CoA <=> 5-Methylhex-4-enoyl-CoA + Acetyl-CoA (R08091, EC 2.3.1.16). Catalysed by acetyl-CoA acyltransferase: fadA, fadI.
* (2E)-5-Methylhexa-2,4-dienoyl-CoA <=> 3-Hydroxy-5-methylhex-4-enoyl-CoA. (2E)-5-Methylhexa-2,4-dienoyl-CoA + H2O <=> 3-Hydroxy-5-methylhex-4-enoyl-CoA (R08093, EC 4.2.1.17). Catalysed by enoyl-CoA hydratase: GF111_22490; 3-hydroxyacyl-CoA dehydrogenase / enoyl-CoA hydratase / 3-hydroxybutyryl-CoA epimerase: fadJ; 3-hydroxyacyl-CoA dehydrogenase / enoyl-CoA hydratase / 3-hydroxybutyryl-CoA epimerase / enoyl-CoA isomerase: fadB.
* 3-Hydroxy-5-methylhex-4-enoyl-CoA <=> 5-Methyl-3-oxo-4-hexenoyl-CoA. 3-Hydroxy-5-methylhex-4-enoyl-CoA + NAD+ <=> 5-Methyl-3-oxo-4-hexenoyl-CoA + NADH + H+ (R08094, EC 1.1.1.35). Catalysed by 3-hydroxyacyl-CoA dehydrogenase / enoyl-CoA hydratase / 3-hydroxybutyryl-CoA epimerase: fadJ; 3-hydroxyacyl-CoA dehydrogenase / enoyl-CoA hydratase / 3-hydroxybutyryl-CoA epimerase / enoyl-CoA isomerase: fadB.
* 5-Methyl-3-oxo-4-hexenoyl-CoA <=> 3-Methylcrotonyl-CoA. 5-Methyl-3-oxo-4-hexenoyl-CoA + CoA <=> 3-Methylcrotonyl-CoA + Acetyl-CoA (R08095, EC 2.3.1.16). Catalysed by acetyl-CoA acyltransferase: fadA, fadI.
* 2-Aminoethylphosphonate <=> Phosphonoacetaldehyde. 2-Aminoethylphosphonate + Pyruvate <=> Phosphonoacetaldehyde + L-Alanine (R04152, EC 2.6.1.37). Catalysed by 2-aminoethylphosphonate-pyruvate transaminase: phnW (GF111_01690).
* O-Phospho-L-serine <=> 3-Phosphonooxypyruvate. O-Phospho-L-serine + 2-Oxoglutarate <=> 3-Phosphonooxypyruvate + L-Glutamate (R04173, EC 2.6.1.52). Catalysed by phosphoserine aminotransferase: serC (GF111_03885).
* 2,3,4,5-Tetrahydrodipicolinate <=> (2S,4S)-4-Hydroxy-2,3,4,5-tetrahydrodipicolinate. 2,3,4,5-Tetrahydrodipicolinate + NAD+ + H2O <=> (2S,4S)-4-Hydroxy-2,3,4,5-tetrahydrodipicolinate + NADH + H+ (R04198, EC 1.17.1.8). Catalysed by 4-hydroxy-tetrahydrodipicolinate reductase: dapB (GF111_09515).
* 2,3,4,5-Tetrahydrodipicolinate <=> (2S,4S)-4-Hydroxy-2,3,4,5-tetrahydrodipicolinate. 2,3,4,5-Tetrahydrodipicolinate + NADP+ + H2O <=> (2S,4S)-4-Hydroxy-2,3,4,5-tetrahydrodipicolinate + NADPH + H+ (R04199, EC 1.17.1.8). Catalysed by 4-hydroxy-tetrahydrodipicolinate reductase: dapB.
* Protoanemonin <=> cis-Acetylacrylate. Protoanemonin + H2O <=> cis-Acetylacrylate (R05510, EC 3.1.1.45). Catalysed by carboxymethylenebutenolidase: GF111_11765.
* 2,3,4,5-Tetrahydrodipicolinate <=> N-Succinyl-2-L-amino-6-oxoheptanedioate. Succinyl-CoA + 2,3,4,5-Tetrahydrodipicolinate + H2O <=> CoA + N-Succinyl-2-L-amino-6-oxoheptanedioate (R04365, EC 2.3.1.117). Catalysed by 2,3,4,5-tetrahydropyridine-2,6-dicarboxylate N-succinyltransferase: dapD (GF111_17960).
* N-Succinyl-LL-2,6-diaminoheptanedioate <=> N-Succinyl-2-L-amino-6-oxoheptanedioate. N-Succinyl-LL-2,6-diaminoheptanedioate + 2-Oxoglutarate <=> N-Succinyl-2-L-amino-6-oxoheptanedioate + L-Glutamate (R04475, EC 2.6.1.17). Catalysed by acetylornithine/N-succinyldiaminopimelate aminotransferase: GF111_14590.
* cis-4-Carboxymethylenebut-2-en-4-olide <=> 2-Maleylacetate. cis-4-Carboxymethylenebut-2-en-4-olide + H2O <=> 2-Maleylacetate (R03893, EC 3.1.1.45). Catalysed by carboxymethylenebutenolidase: GF111_11765.
* trans-3-Chloro-2-propene-1-ol <=> trans-3-Chloroallyl aldehyde. trans-3-Chloro-2-propene-1-ol + NAD+ <=> trans-3-Chloroallyl aldehyde + NADH + H+ (R05233, EC 1.1.1.1). Catalysed by S-(hydroxymethyl)glutathione dehydrogenase / alcohol dehydrogenase: GF111_04800; acetaldehyde dehydrogenase / alcohol dehydrogenase: adhE; alcohol dehydrogenase, propanol-preferring: adhP.
* cis-3-Chloro-2-propene-1-ol <=> cis-3-Chloroallyl aldehyde. cis-3-Chloro-2-propene-1-ol + NAD+ <=> cis-3-Chloroallyl aldehyde + NADH + H+ (R05234, EC 1.1.1.1). Catalysed by S-(hydroxymethyl)glutathione dehydrogenase / alcohol dehydrogenase: GF111_04800; acetaldehyde dehydrogenase / alcohol dehydrogenase: adhE; alcohol dehydrogenase, propanol-preferring: adhP.
* Phenylacetaldehyde <=> Phenylacetic acid. Phenylacetaldehyde + NAD+ + H2O <=> Phenylacetic acid + NADH + H+ (R02536, EC 1.2.1.39). Catalysed by phenylacetaldehyde dehydrogenase: GF111_08285.
* Benzoylacetyl-CoA <=> Benzoyl-CoA. Benzoylacetyl-CoA + CoA <=> Benzoyl-CoA + Acetyl-CoA (R05506, EC 2.3.1.16). Catalysed by acetyl-CoA acyltransferase: fadA, fadI.
* Phenylpropanoate <=> cis-3-(Carboxy-ethyl)-3,5-cyclo-hexadiene-1,2-diol. Phenylpropanoate + Oxygen + NADH + H+ <=> cis-3-(Carboxy-ethyl)-3,5-cyclo-hexadiene-1,2-diol + NAD+ (R06782, EC 1.14.12.19). Catalysed by 3-phenylpropionate/trans-cinnamate dioxygenase ferredoxin reductase component: GF111_17015.
* cis-2-Chloro-4-carboxymethylenebut-2-en-1,4-olide <=> 2-Chloromaleylacetate. cis-2-Chloro-4-carboxymethylenebut-2-en-1,4-olide + H2O <=> 2-Chloromaleylacetate (R05511, EC 3.1.1.45). Catalysed by carboxymethylenebutenolidase: GF111_11765.
* trans-4-Carboxymethylenebut-2-en-4-olide <=> 2-Maleylacetate. trans-4-Carboxymethylenebut-2-en-4-olide + H2O <=> 2-Maleylacetate (R06838, EC 3.1.1.45). Catalysed by carboxymethylenebutenolidase: GF111_11765.
* Urea-1-carboxylate <=> CO2. Urea-1-carboxylate + H2O <=> 2 CO2 + 2 Ammonia (R00005, EC 3.5.1.54). Catalysed by allophanate hydrolase: atzF (GF111_05550).
* D-Mannonate <=> 2-Dehydro-3-deoxy-D-gluconate. D-Mannonate <=> 2-Dehydro-3-deoxy-D-gluconate + H2O (R05606, EC 4.2.1.8). Catalysed by mannonate dehydratase: uxuA (GF111_21270).
* N-Cyclohexylformamide <=> Cyclohexyl isocyanide. N-Cyclohexylformamide <=> Cyclohexyl isocyanide + H2O (R05771, EC 4.2.1.103). Catalysed by cyclohexyl-isocyanide hydratase: GF111_05885.
* 2,5-Dichloro-carboxymethylenebut-2-en-4-olide <=> 2,5-Dichloro-4-oxohex-2-enedioate. 2,5-Dichloro-carboxymethylenebut-2-en-4-olide + H2O <=> 2,5-Dichloro-4-oxohex-2-enedioate (R06835, EC 3.1.1.45). Catalysed by carboxymethylenebutenolidase: GF111_11765.
* 1-Hydroxymethylnaphthalene <=> 1-Naphthaldehyde. 1-Hydroxymethylnaphthalene + NAD+ <=> 1-Naphthaldehyde + NADH + H+ (R06917, EC 1.1.1.1). Catalysed by S-(hydroxymethyl)glutathione dehydrogenase / alcohol dehydrogenase: GF111_04800; acetaldehyde dehydrogenase / alcohol dehydrogenase: adhE; alcohol dehydrogenase, propanol-preferring: adhP.
* (2-Naphthyl)methanol <=> 2-Naphthaldehyde. (2-Naphthyl)methanol + NAD+ <=> 2-Naphthaldehyde + NADH + H+ (R06927, EC 1.1.1.1). Catalysed by S-(hydroxymethyl)glutathione dehydrogenase / alcohol dehydrogenase: GF111_04800; acetaldehyde dehydrogenase / alcohol dehydrogenase: adhE; alcohol dehydrogenase, propanol-preferring: adhP.
* Thiobenzamide <=> Thiobenzamide S-oxide. Thiobenzamide + Oxygen + NADPH + H+ <=> Thiobenzamide S-oxide + NADP+ + H2O (R07836, EC 1.14.13.-). Catalysed by monooxygenase: GF111_07165.
* Thiobenzamide S-oxide <=> Thiobenzamide S,S-dioxide. Thiobenzamide S-oxide + NADPH + H+ + Oxygen <=> Thiobenzamide S,S-dioxide + NADP+ + H2O (R07837, EC 1.14.13.-). Catalysed by monooxygenase: GF111_07165.
* 5-Fluoromuconolactone <=> 2-Maleylacetate. 5-Fluoromuconolactone + H2O <=> 2-Maleylacetate + Hydrofluoric acid (R08120, EC 3.1.1.45). Catalysed by carboxymethylenebutenolidase: GF111_11765.
* 4-Fluoromuconolactone <=> 2-Maleylacetate. 4-Fluoromuconolactone + H2O <=> 2-Maleylacetate + Hydrofluoric acid (R08121, EC 3.1.1.45). Catalysed by carboxymethylenebutenolidase: GF111_11765.
* L-Fucono-1,5-lactone <=> L-Fuconate. L-Fucono-1,5-lactone + H2O <=> L-Fuconate (R10689, EC 3.1.1.120). Catalysed by L-fucono-1,5-lactonase: GF111_09890.
* L-Fuconate <=> 2-Dehydro-3-deoxy-L-fuconate. L-Fuconate <=> 2-Dehydro-3-deoxy-L-fuconate + H2O (R03688, EC 4.2.1.68). Catalysed by L-fuconate dehydratase: GF111_09895.
* 2-Dehydro-3-deoxy-L-fuconate <=> 2,4-Diketo-3-deoxy-L-fuconate. 2-Dehydro-3-deoxy-L-fuconate + NAD+ <=> 2,4-Diketo-3-deoxy-L-fuconate + NADH + H+ (R10690, EC 1.1.1.434). Catalysed by 2-dehydro-3-deoxy-L-fuconate 4-dehydrogenase: GF111_09905.
* 2,3,5-Trichlorodienelactone <=> 2,3,5-Trichloromaleylacetate. 2,3,5-Trichlorodienelactone + H2O <=> 2,3,5-Trichloromaleylacetate (R09136, EC 3.1.1.45). Catalysed by carboxymethylenebutenolidase: GF111_11765.
* 3-Chloro-2-methyldienelactone <=> 3-Chloro-2-methylmaleylacetate. 3-Chloro-2-methyldienelactone + H2O <=> 3-Chloro-2-methylmaleylacetate (R09220, EC 3.1.1.45). Catalysed by carboxymethylenebutenolidase: GF111_11765.
* 2-Chloro-5-methyl-cis-dienelactone <=> 2-Chloro-5-methylmaleylacetate. 2-Chloro-5-methyl-cis-dienelactone + H2O <=> 2-Chloro-5-methylmaleylacetate (R09222, EC 3.1.1.45). Catalysed by carboxymethylenebutenolidase: GF111_11765.
* Ethanol <=> Acetaldehyde. Ethanol + Ubiquinone <=> Acetaldehyde + Ubiquinol (R09479, EC 1.1.5.5). Catalysed by alcohol dehydrogenase (quinone), cytochrome c subunit: GF111_01610.
* (R)-Lactate <=> Methylglyoxal. (R)-Lactate <=> Methylglyoxal + H2O (R09796, EC 4.2.1.130). Catalysed by D-lactate dehydratase / protein deglycase: hchA (GF111_21725).
* 1D-chiro-Inositol <=> 1-Keto-D-chiro-inositol. 1D-chiro-Inositol + NAD+ <=> 1-Keto-D-chiro-inositol + NADH + H+ (R09951, EC 1.1.1.369). Catalysed by myo-inositol 2-dehydrogenase / D-chiro-inositol 1-dehydrogenase: GF111_14110.
* 1-Keto-D-chiro-inositol <=> 2,4,6/3,5-Pentahydroxycyclohexanone (R09952, EC 5.3.99.11). Catalysed by 2-keto-myo-inositol isomerase: GF111_14065.
* Methanesulfonic acid <=> Sulfite. Methanesulfonic acid + Reduced FMN + Oxygen <=> FMN + Sulfite + H2O + Formaldehyde (R10206, EC 1.14.14.34, 1.14.14.5). Catalysed by FMN reductase: ssuE (GF111_03720); alkanesulfonate monooxygenase: ssuD (GF111_03730).
* 2,6-Dihydroxybenzoate <=> Resorcinol. 2,6-Dihydroxybenzoate <=> Resorcinol + CO2 (R11353, EC 4.1.1.103). Catalysed by gamma-resorcylate decarboxylase: GF111_10265.
* beta-L-Fucopyranose <=> L-Fucono-1,5-lactone. beta-L-Fucopyranose + NADP+ <=> L-Fucono-1,5-lactone + NADPH + H+ (R13105, EC 1.1.1.435). Catalysed by L-fucose dehydrogenase: GF111_09885.
* 3,24-Dioxocholest-4-en-26-oyl-CoA <=> 3-Oxochol-4-en-24-oyl-CoA. 3,24-Dioxocholest-4-en-26-oyl-CoA + CoA <=> 3-Oxochol-4-en-24-oyl-CoA + Propanoyl-CoA (R13467, EC 2.3.1.16). Catalysed by acetyl-CoA acyltransferase: fadA, fadI.
* 3,22-Dioxochol-4-en-24-oyl-CoA <=> 3-Oxopregnene-20-carboxyl-CoA. 3,22-Dioxochol-4-en-24-oyl-CoA + CoA <=> 3-Oxopregnene-20-carboxyl-CoA + Acetyl-CoA (R13471, EC 2.3.1.16). Catalysed by acetyl-CoA acyltransferase: fadA, fadI.
* 3-[(3aS,4S,5R,7aS)-5-Hydroxy-7a-methyl-1-oxooctahydro-1H-inden-4-yl]-3-oxopropanoyl-CoA <=> (3aS,4S,5R,7aS)-5-Hydroxy-7a-methyl-1-oxooctahydro-1H-indene-4-carboxyl-CoA + Acetyl-CoA. 3-[(3aS,4S,5R,7aS)-5-Hydroxy-7a-methyl-1-oxooctahydro-1H-inden-4-yl]-3-oxopropanoyl-CoA + CoA <=> (3aS,4S,5R,7aS)-5-Hydroxy-7a-methyl-1-oxooctahydro-1H-indene-4-carboxyl-CoA + Acetyl-CoA (R13479, EC 2.3.1.16). Catalysed by acetyl-CoA acyltransferase: fadA, fadI.
* 9-Carboxy-6-methyl-3,7-dioxononanoyl-CoA <=> 7-Carboxy-4-methyl-5-oxoheptanoyl-CoA. 9-Carboxy-6-methyl-3,7-dioxononanoyl-CoA + CoA <=> 7-Carboxy-4-methyl-5-oxoheptanoyl-CoA + Acetyl-CoA (R13483, EC 2.3.1.16). Catalysed by acetyl-CoA acyltransferase: fadA, fadI.
* Guanidine <=> Carboxyguanidine. ATP + Guanidine + HCO3- <=> ADP + Orthophosphate + Carboxyguanidine (R13626, EC 6.3.4.26). Catalysed by urea/guanidine carboxylase: uca (GF111_05545).

[Other genes on the map]
* GF111_23010: RbsD/FucU family protein [K02431; EC 5.1.3.29]
* fdx (GF111_19010): ferredoxin, 2Fe-2S [K04755]

[Modules complete in this genome]
* Pentose phosphate pathway (Pentose phosphate cycle) (M00004)
* Pentose phosphate pathway, oxidative phase, glucose-6P => ribulose-5P (M00006)
* Pentose phosphate pathway, non-oxidative phase, fructose-6P => ribose-5P (M00007)
* Entner-Doudoroff pathway, glucose-6P => glyceraldehyde-3P + pyruvate (M00008)
* Assimilatory sulfate reduction, sulfate => H2S (M00176)
* Homoprotocatechuate degradation, homoprotocatechuate => 2-oxohept-3-enedioate (M00533)
* Ascorbate degradation, ascorbate => D-xylulose-5P (M00550)
* Dissimilatory nitrate reduction, nitrate => ammonia (M00530)
* Nicotinate degradation, nicotinate => fumarate (M00622)
* Phosphate acetyltransferase-acetate kinase pathway, acetyl-CoA => acetate (M00579)
* CAM (Crassulacean acid metabolism), dark (M00168)
* Phenylacetate degradation, phenylaxetate => acetyl-CoA/succinyl-CoA (M00878)
* Methylcitrate cycle (M00982)
